MAGs_co_9042 (ParkinsonLab/ChickenGIT_modeling): beta-alanine degradation II
Organism: an organism or community that the file does not name
3 reactions and 1 gene.

1. 3-Oxopropanoate:NAD+ oxidoreductase (decarboxylating, CoA-acetylating) (rxn00501_c0), EC 1.2.1.18
   NAD + CoA + 3-Oxopropanoate => NADH + Acetyl-CoA + CO2  (cytosol)
   Genes: MAGs_co_9042_fna4_60698_59274

2. 3-Oxopropanoate:NADP+ oxidoreductase (decarboxylating, CoA-acetylating) (rxn00502_c0), EC 1.2.1.18
   CoA + NADP + 3-Oxopropanoate => Acetyl-CoA + NADPH + CO2  (cytosol)
   Genes: MAGs_co_9042_fna4_60698_59274

3. 3-oxopropanoate:NADP+ oxidoreductase (CoA-malonylating) (rxn00532_c0), EC 1.2.1.18
   CoA + NADP + 3-Oxopropanoate <=> H+ + NADPH + Malonyl-CoA  (cytosol)
   Genes: MAGs_co_9042_fna4_60698_59274